A KEGG organism pathway
Organism: Bathycoccus prasinos (Eukaryotes > Plants > Green algae > Mamiellophyceae) (part 2 of 3)
The steps and any description are KEGG's general ones. This genome's genes are matched to them by orthology.

Reaction sequence 18:
(5) 2,3,4,5-Tetrahydrodipicolinate <=> LL-2,6-Diaminoheptanedioate. LL-2,6-Diaminoheptanedioate + 2-Oxoglutarate <=> 2,3,4,5-Tetrahydrodipicolinate + L-Glutamate + H2O (R07613, EC 2.6.1.83). Catalysed by LL-diaminopimelate aminotransferase: Bathy06g02250.
(6) LL-2,6-Diaminoheptanedioate <=> meso-2,6-Diaminoheptanedioate (R02735, EC 5.1.1.7). Catalysed by diaminopimelate epimerase: Bathy03g01700.
(7) meso-2,6-Diaminoheptanedioate <=> L-Lysine. meso-2,6-Diaminoheptanedioate <=> L-Lysine + CO2 (R00451, EC 4.1.1.20). Catalysed by diaminopimelate decarboxylase: Bathy09g01070.

Reaction sequence 19 (genes listed for only part of it):
(1) D-Fructose 6-phosphate <=> D-Mannose 6-phosphate. D-Mannose 6-phosphate <=> D-Fructose 6-phosphate (R00772, EC 5.3.1.8). Catalysed by mannose-6-phosphate isomerase: Bathy02g00270.
(2) D-Mannose 6-phosphate <=> D-Mannose 1-phosphate (R01818, EC 5.4.2.8). Catalysed by phosphomannomutase: Bathy01g01430.
(3) D-Mannose 1-phosphate <=> GDP-mannose. Reaction R00885. No gene is listed for this step.
(4) GDP-mannose <=> GDP-L-galactose (R00889, EC 5.1.3.18). Catalysed by GDP-D-mannose 3', 5'-epimerase: Bathy09g00960.
(5) GDP-L-galactose <=> beta-L-Galactose 1-phosphate. GDP-L-galactose + D-Mannose 1-phosphate <=> beta-L-Galactose 1-phosphate + GDP-mannose (R07678, EC 2.7.7.69). Catalysed by GDP-L-galactose phosphorylase: Bathy16g00370.
(6) beta-L-Galactose 1-phosphate <=> L-Galactose. beta-L-Galactose 1-phosphate + H2O <=> L-Galactose + Orthophosphate (R07674, EC 3.1.3.93). Catalysed by inositol-phosphate phosphatase / L-galactose 1-phosphate phosphatase: Bathy03g05420; inositol-phosphate phosphatase / L-galactose 1-phosphate phosphatase / histidinol-phosphatase: Bathy03g03320.
(7) L-Galactose <=> L-Galactono-1,4-lactone. Reaction R07675. No gene is listed for this step.
(8) L-Galactono-1,4-lactone <=> Ascorbate. L-Galactono-1,4-lactone + 2 Ferricytochrome c <=> Ascorbate + 2 Ferrocytochrome c + 2 H+ (R00640, EC 1.3.2.3). Catalysed by L-galactono-1,4-lactone dehydrogenase: Bathy06g04900.

Reaction sequence 20 (genes listed for only part of it):
(1) Ammonia <=> L-Glutamine. ATP + L-Glutamate + Ammonia <=> ADP + Orthophosphate + L-Glutamine (R00253, EC 6.3.1.2). Catalysed by glutamine synthetase: Bathy01g02790.
(2) L-Glutamine <=> Carbamoyl phosphate. 2 ATP + L-Glutamine + HCO3- + H2O <=> 2 ADP + Orthophosphate + L-Glutamate + Carbamoyl phosphate (R00575, EC 6.3.5.5). Catalysed by carbamoyl-phosphate synthase large subunit: Bathy01g05430; carbamoyl-phosphate synthase small subunit: Bathy06g00480.
(3) Carbamoyl phosphate <=> L-Citrulline. Carbamoyl phosphate + L-Ornithine <=> Orthophosphate + L-Citrulline (R01398, EC 2.1.3.3). Catalysed by ornithine carbamoyltransferase: Bathy01g01340.
(4) L-Citrulline <=> N-(L-Arginino)succinate. ATP + L-Citrulline + L-Aspartate <=> AMP + Diphosphate + N-(L-Arginino)succinate (R01954, EC 6.3.4.5). Catalysed by argininosuccinate synthase: Bathy16g02340.
(5) N-(L-Arginino)succinate <=> L-Arginine. N-(L-Arginino)succinate <=> Fumarate + L-Arginine (R01086, EC 4.3.2.1). Catalysed by argininosuccinate lyase: Bathy09g04510.
(6) L-Arginine <=> CO2 + Ammonia. Reaction R13308. No gene is listed for this step.

Reaction sequence 21 (genes listed for only part of it):
(1) L-Valine <=> 3-Methyl-2-oxobutanoic acid. Reaction R01214 (Bathy01g05190, Bathy08g04380), as in step 5 of reaction sequence 13.
(2) 3-Methyl-2-oxobutanoic acid <=> 2-Dehydropantoate. 5,10-Methylenetetrahydrofolate + 3-Methyl-2-oxobutanoic acid + H2O <=> Tetrahydrofolate + 2-Dehydropantoate (R01226, EC 2.1.2.11). Catalysed by 3-methyl-2-oxobutanoate hydroxymethyltransferase: Bathy14g03160.
(3) 2-Dehydropantoate <=> (R)-Pantoate. Reaction R02472. No gene is listed for this step.
(4) New starting compound: L-Aspartate <=> beta-Alanine. L-Aspartate <=> beta-Alanine + CO2 (R00489, EC 4.1.1.15). Catalysed by glutamate decarboxylase: Bathy03g02370.
(5) (R)-Pantoate + beta-Alanine <=> Pantothenate. ATP + (R)-Pantoate + beta-Alanine <=> AMP + Diphosphate + Pantothenate (R02473, EC 6.3.2.1). Catalysed by pantoate--beta-alanine ligase: Bathy10g01860.

Reaction sequence 22 (genes listed for only part of it):
(1) D-Glucose 1-phosphate <=> ADP-glucose. ATP + D-Glucose 1-phosphate <=> Diphosphate + ADP-glucose (R00948, EC 2.7.7.27). Catalysed by glucose-1-phosphate adenylyltransferase: Bathy04g03100, Bathy04g04110, Bathy08g01200.
(2) ADP-glucose <=> Amylose. ADP-glucose + Amylose <=> ADP + Amylose (R02421, EC 2.4.1.21, 2.4.1.242). Catalysed by starch synthase: Bathy05g03390, Bathy09g01670, Bathy16g01140, Bathy16g02240, Bathy17g00890, Bathy17g00910; granule-bound starch synthase: Bathy05g03190.
(3) Amylose <=> Starch (R02110, EC 2.4.1.18). Catalysed by 1,4-alpha-glucan branching enzyme: Bathy06g02210, Bathy08g03320.
(4) Starch <=> Maltodextrin. Starch + n H2O <=> (n+1) Maltodextrin (R11261, EC 3.2.1.68). Catalysed by isoamylase: Bathy12g01280, Bathy16g00430.
(5) Maltodextrin <=> 1-alpha-D-[(1->4)-alpha-D-Glucosyl](n-1)-alpha-D-glucopyranoside. Reaction R01824. No gene is listed for this step.
(6) 1-alpha-D-[(1->4)-alpha-D-Glucosyl](n-1)-alpha-D-glucopyranoside <=> alpha,alpha-Trehalose. Reaction R11256. No gene is listed for this step.

Reaction sequence 23:
(1) Chorismate <=> Prephenate. Reaction R01715 (Bathy01g07110), as in step 1 of reaction sequence 11.
(2) Prephenate <=> Phenylpyruvate. Prephenate <=> Phenylpyruvate + H2O + CO2 (R01373, EC 4.2.1.51, 4.2.1.91). Catalysed by arogenate/prephenate dehydratase: Bathy01g01110.
(3) Phenylpyruvate <=> L-Phenylalanine. L-Phenylalanine + 2-Oxoglutarate <=> Phenylpyruvate + L-Glutamate (R00694, EC 2.6.1.1, 2.6.1.5, 2.6.1.9). Catalysed by tyrosine aminotransferase: Bathy01g03470; histidinol-phosphate aminotransferase: HPA1; aspartate aminotransferase, mitochondrial: Bathy12g02090; bifunctional aspartate aminotransferase and glutamate/aspartate-prephenate aminotransferase: Bathy07g04340.

Reaction sequence 24:
(1) Homogentisate + all-trans-Nonaprenyl diphosphate <=> 2-Methyl-6-solanyl-1,4-benzoquinol. Homogentisate + all-trans-Nonaprenyl diphosphate <=> 2-Methyl-6-solanyl-1,4-benzoquinol + Diphosphate + CO2 (R08782, EC 2.5.1.117). Catalysed by homogentisate solanesyltransferase: Bathy05g01370.
(2) 2-Methyl-6-solanyl-1,4-benzoquinol <=> Plastoquinol-9. S-Adenosyl-L-methionine + 2-Methyl-6-solanyl-1,4-benzoquinol <=> S-Adenosyl-L-homocysteine + Plastoquinol-9 (R10709, EC 2.1.1.295). Catalysed by MPBQ/MSBQ methyltransferase: Bathy08g00510, Bathy17g02220.

Reaction sequence 25 (genes listed for only part of it):
(1) Lycopene <=> delta-Carotene. Reaction R06963. No gene is listed for this step.
(2) delta-Carotene <=> alpha-Carotene. Reaction R06962. No gene is listed for this step.
(3) alpha-Carotene <=> Zeinoxanthin. alpha-Carotene + 2 Reduced ferredoxin + H+ + Oxygen <=> Zeinoxanthin + 2 Oxidized ferredoxin + H2O (R07530, EC 1.14.15.24, 1.14.-.-). Catalysed by beta-carotene 3-hydroxylase: Bathy11g02040; beta-ring hydroxylase: Bathy04g02170.
(4) Zeinoxanthin <=> Lutein. Zeinoxanthin + [Reduced NADPH---hemoprotein reductase] + Oxygen <=> Lutein + [Oxidized NADPH---hemoprotein reductase] + H2O (R07531, EC 1.14.14.158). Catalysed by carotenoid epsilon hydroxylase: Bathy10g01980.

Reaction sequence 26 (genes listed for only part of it):
(1) Lycopene <=> gamma-Carotene. Reaction R05341. No gene is listed for this step.
(2) gamma-Carotene <=> beta-Carotene. Reaction R03824. No gene is listed for this step.
(3) beta-Carotene <=> beta-Cryptoxanthin. beta-Carotene + 2 Reduced ferredoxin + H+ + Oxygen <=> beta-Cryptoxanthin + 2 Oxidized ferredoxin + H2O (R07558, EC 1.14.15.24, 1.14.-.-). Catalysed by beta-carotene 3-hydroxylase: Bathy11g02040; beta-ring hydroxylase: Bathy04g02170.
(4) beta-Cryptoxanthin <=> Zeaxanthin. beta-Cryptoxanthin + 2 Reduced ferredoxin + H+ + Oxygen <=> Zeaxanthin + 2 Oxidized ferredoxin + H2O (R07559, EC 1.14.15.24, 1.14.-.-). Catalysed by beta-carotene 3-hydroxylase: Bathy11g02040; beta-ring hydroxylase: Bathy04g02170.

Further reactions:
(S)-2,3-Epoxysqualene <=> Cycloartenol (R03200, EC 5.4.99.8). Catalysed by cycloartenol synthase: Bathy06g02200.
Cycloartenol <=> 24-Methylidenecycloartanol. Cycloartenol + S-Adenosyl-L-methionine <=> 24-Methylidenecycloartanol + S-Adenosyl-L-homocysteine (R07481, EC 2.1.1.41). Catalysed by sterol 24-C-methyltransferase: Bathy09g04120.
Cycloeucalenol <=> Obtusifoliol (R03775, EC 5.5.1.9). Catalysed by cycloeucalenol cycloisomerase: Bathy08g04310.
Obtusifoliol <=> 4alpha-Methyl-5alpha-ergosta-8,14,24(28)-trien-3beta-ol. Obtusifoliol + 3 [Reduced NADPH---hemoprotein reductase] + 3 Oxygen <=> 4alpha-Methyl-5alpha-ergosta-8,14,24(28)-trien-3beta-ol + Formate + 3 [Oxidized NADPH---hemoprotein reductase] + 4 H2O (R05731, EC 1.14.14.154). Catalysed by sterol 14alpha-demethylase: Bathy13g01980.
24-Methylenelophenol <=> 24-Ethylidenelophenol. S-Adenosyl-L-methionine + 24-Methylenelophenol <=> S-Adenosyl-L-homocysteine + 24-Ethylidenelophenol (R05776, EC 2.1.1.143). Catalysed by 24-methylenesterol C-methyltransferase: Bathy01g05370.
Delta7-Avenasterol <=> 5-Dehydroavenasterol. Delta7-Avenasterol + 2 Ferrocytochrome b5 + Oxygen + 2 H+ <=> 5-Dehydroavenasterol + 2 Ferricytochrome b5 + 2 H2O (R07486, EC 1.14.19.20). Catalysed by Delta7-sterol 5-desaturase: Bathy03g00990.
5-Dehydroavenasterol <=> Isofucosterol (R07487, EC 1.3.1.21). Catalysed by 7-dehydrocholesterol reductase: Bathy15g00040.
Episterol <=> 5-Dehydroepisterol. Episterol + 2 Ferrocytochrome b5 + Oxygen + 2 H+ <=> 5-Dehydroepisterol + 2 Ferricytochrome b5 + 2 H2O (R07491, EC 1.14.19.20). Catalysed by Delta7-sterol 5-desaturase: Bathy03g00990.
5-Dehydroepisterol <=> 24-Methylenecholesterol (R07492, EC 1.3.1.21). Catalysed by 7-dehydrocholesterol reductase: Bathy15g00040.
trans,trans-Farnesyl diphosphate <=> Presqualene diphosphate. 2 trans,trans-Farnesyl diphosphate <=> Diphosphate + Presqualene diphosphate (R00702, EC 2.5.1.21). Catalysed by farnesyl-diphosphate farnesyltransferase: Bathy06g04270.
Presqualene diphosphate <=> Squalene. Presqualene diphosphate + NADPH + H+ <=> Diphosphate + Squalene + NADP+ (R02872, EC 2.5.1.21). Catalysed by farnesyl-diphosphate farnesyltransferase: Bathy06g04270.
Squalene <=> (S)-2,3-Epoxysqualene. Squalene + Oxygen + [Reduced NADPH---hemoprotein reductase] <=> (S)-2,3-Epoxysqualene + [Oxidized NADPH---hemoprotein reductase] + H2O (R02874, EC 1.14.14.17). Catalysed by squalene monooxygenase: Bathy01g06810.
Lanosterol <=> 4,4-Dimethyl-5alpha-cholesta-8,14,24-trien-3beta-ol. Lanosterol + 3 [Reduced NADPH---hemoprotein reductase] + 3 Oxygen <=> 4,4-Dimethyl-5alpha-cholesta-8,14,24-trien-3beta-ol + Formate + 3 [Oxidized NADPH---hemoprotein reductase] + 4 H2O (R05640, EC 1.14.14.154). Catalysed by sterol 14alpha-demethylase: Bathy13g01980.
Zymosterol <=> Fecosterol. S-Adenosyl-L-methionine + Zymosterol <=> S-Adenosyl-L-homocysteine + Fecosterol (R04427, EC 2.1.1.41). Catalysed by sterol 24-C-methyltransferase: Bathy09g04120.
OPC8-CoA <=> trans-2-Enoyl-OPC8-CoA. OPC8-CoA + FAD <=> trans-2-Enoyl-OPC8-CoA + FADH2 (R07888, EC 1.3.3.6). Catalysed by acyl-CoA oxidase: Bathy01g02720, Bathy02g05180, Bathy07g02510.
trans-2-Enoyl-OPC8-CoA <=> 3-Oxo-OPC8-CoA. 3-Hydroxy-OPC8-CoA <=> trans-2-Enoyl-OPC8-CoA + H2O (R07889, EC 4.2.1.17). Catalysed by enoyl-CoA hydratase/3-hydroxyacyl-CoA dehydrogenase: Bathy07g02240.
trans-2-Enoyl-OPC8-CoA <=> 3-Oxo-OPC8-CoA. 3-Hydroxy-OPC8-CoA + NAD+ <=> 3-Oxo-OPC8-CoA + NADH + H+ (R07890, EC 1.1.1.211, 1.1.1.35). Catalysed by enoyl-CoA hydratase/3-hydroxyacyl-CoA dehydrogenase: Bathy07g02240.
3-Oxo-OPC8-CoA <=> OPC6-CoA. OPC6-CoA + Acetyl-CoA <=> CoA + 3-Oxo-OPC8-CoA (R07891, EC 2.3.1.16). Catalysed by acetyl-CoA acyltransferase 1: Bathy05g04770.
OPC6-CoA <=> trans-2-Enoyl-OPC6-CoA. OPC6-CoA + FAD <=> trans-2-Enoyl-OPC6-CoA + FADH2 (R07892, EC 1.3.3.6). Catalysed by acyl-CoA oxidase: Bathy01g02720, Bathy02g05180, Bathy07g02510.
trans-2-Enoyl-OPC6-CoA <=> 3-Oxo-OPC6-CoA. 3-Hydroxy-OPC6-CoA <=> trans-2-Enoyl-OPC6-CoA + H2O (R07893, EC 4.2.1.17). Catalysed by enoyl-CoA hydratase/3-hydroxyacyl-CoA dehydrogenase: Bathy07g02240.
trans-2-Enoyl-OPC6-CoA <=> 3-Oxo-OPC6-CoA. 3-Hydroxy-OPC6-CoA + NAD+ <=> 3-Oxo-OPC6-CoA + NADH + H+ (R07894, EC 1.1.1.211, 1.1.1.35). Catalysed by enoyl-CoA hydratase/3-hydroxyacyl-CoA dehydrogenase: Bathy07g02240.
3-Oxo-OPC6-CoA <=> OPC4-CoA. OPC4-CoA + Acetyl-CoA <=> CoA + 3-Oxo-OPC6-CoA (R07895, EC 2.3.1.16). Catalysed by acetyl-CoA acyltransferase 1: Bathy05g04770.
OPC4-CoA <=> trans-2-Enoyl-OPC4-CoA. OPC4-CoA + FAD <=> trans-2-Enoyl-OPC4-CoA + FADH2 (R07896, EC 1.3.3.6). Catalysed by acyl-CoA oxidase: Bathy01g02720, Bathy02g05180, Bathy07g02510.
trans-2-Enoyl-OPC4-CoA <=> 3-Oxo-OPC4-CoA. 3-Hydroxy-OPC4-CoA <=> trans-2-Enoyl-OPC4-CoA + H2O (R07897, EC 4.2.1.17). Catalysed by enoyl-CoA hydratase/3-hydroxyacyl-CoA dehydrogenase: Bathy07g02240.
trans-2-Enoyl-OPC4-CoA <=> 3-Oxo-OPC4-CoA. 3-Hydroxy-OPC4-CoA + NAD+ <=> 3-Oxo-OPC4-CoA + NADH + H+ (R07898, EC 1.1.1.211, 1.1.1.35). Catalysed by enoyl-CoA hydratase/3-hydroxyacyl-CoA dehydrogenase: Bathy07g02240.
3-Oxo-OPC4-CoA <=> (+)-7-Isojasmonic acid CoA. (+)-7-Isojasmonic acid CoA + Acetyl-CoA <=> CoA + 3-Oxo-OPC4-CoA (R07899, EC 2.3.1.16). Catalysed by acetyl-CoA acyltransferase 1: Bathy05g04770.
Acetyl-CoA <=> Acetoacetyl-CoA. 2 Acetyl-CoA <=> CoA + Acetoacetyl-CoA (R00238, EC 2.3.1.16). Catalysed by acetyl-CoA acyltransferase 1: Bathy05g04770.
Isopentenyl phosphate <=> Isopentenyl diphosphate. ATP + Isopentenyl phosphate <=> ADP + Isopentenyl diphosphate (R10093, EC 2.7.4.26). Catalysed by isopentenyl phosphate kinase: Bathy03g05220.
D-Ribulose 1,5-bisphosphate <=> 2-Phosphoglycolate + 3-Phospho-D-glycerate. D-Ribulose 1,5-bisphosphate + Oxygen <=> 3-Phospho-D-glycerate + 2-Phosphoglycolate (R03140, EC 4.1.1.39). Catalysed by ribulose-bisphosphate carboxylase small chain: Bathy09g00240, Bathy09g00260, Bathy09g00270.
2-Phosphoglycolate <=> Glycolate. 2-Phosphoglycolate + H2O <=> Glycolate + Orthophosphate (R01334, EC 3.1.3.18). Catalysed by phosphoglycolate phosphatase: Bathy01g05270, Bathy08g00400.
Glycine <=> L-Serine. 5,10-Methylenetetrahydrofolate + Glycine + H2O <=> Tetrahydrofolate + L-Serine (R00945, EC 2.1.2.1). Catalysed by glycine hydroxymethyltransferase: Bathy06g02150, Bathy12g00140, Bathy12g01640.
Hydroxypyruvate <=> D-Glycerate. D-Glycerate + NADP+ <=> Hydroxypyruvate + NADPH + H+ (R01392, EC 1.1.1.79). Catalysed by glyoxylate/succinic semialdehyde reductase: Bathy03g00240, Bathy15g01540.
D-Glycerate <=> 3-Phospho-D-glycerate. ATP + D-Glycerate <=> ADP + 3-Phospho-D-glycerate (R01514, EC 2.7.1.31). Catalysed by D-glycerate 3-kinase: Bathy05g01870.
Glycine <=> Ammonia. Glycine + Tetrahydrofolate + NAD+ <=> 5,10-Methylenetetrahydrofolate + Ammonia + CO2 + NADH + H+ (R01221, EC 1.4.1.27). Catalysed by glycine cleavage system P protein (glycine dehydrogenase): Bathy11g03460; dihydrolipoyl dehydrogenase: Bathy08g04450, Bathy13g00630; glycine cleavage system T protein (aminomethyltransferase): Bathy11g02960; glycine cleavage system H protein: Bathy02g04550.
4-Hydroxybenzoate + all-trans-Polyprenyl diphosphate <=> 4-Hydroxy-3-polyprenylbenzoate. all-trans-Polyprenyl diphosphate + 4-Hydroxybenzoate <=> 4-Hydroxy-3-polyprenylbenzoate + Diphosphate (R05000, EC 2.5.1.39). Catalysed by 4-hydroxybenzoate polyprenyltransferase: Bathy12g01310.
2-Methoxy-6-all-trans-polyprenyl-1,4-benzoquinol <=> 5-Methoxy-2-methyl-3-(all-trans-polyprenyl)benzene-1,4-diol. S-Adenosyl-L-methionine + 2-Methoxy-6-all-trans-polyprenyl-1,4-benzoquinol <=> S-Adenosyl-L-homocysteine + 5-Methoxy-2-methyl-3-(all-trans-polyprenyl)benzene-1,4-diol (R09737, EC 2.1.1.201). Catalysed by 2-methoxy-6-polyprenyl-1,4-benzoquinol methylase: Bathy01g03670.
Indoleglycerol phosphate <=> Indole. Indoleglycerol phosphate <=> Indole + D-Glyceraldehyde 3-phosphate (R02340, EC 4.2.1.20). Catalysed by tryptophan synthase alpha chain: Bathy18g00920; tryptophan synthase beta chain: Bathy04g04240.
L-Methionine <=> S-Adenosyl-L-methionine. Orthophosphate + Diphosphate + S-Adenosyl-L-methionine <=> ATP + L-Methionine + H2O (R00177, EC 2.5.1.6). Catalysed by S-adenosylmethionine synthetase: Bathy02g02120.
Acetyl-CoA + Oxaloacetate <=> Citrate. Citrate + CoA <=> Acetyl-CoA + H2O + Oxaloacetate (R00351, EC 2.3.3.1). Catalysed by citrate synthase: Bathy06g01110, Bathy06g03400.
(S)-Malate <=> Oxaloacetate. (S)-Malate + NAD+ <=> Oxaloacetate + NADH + H+ (R00342, EC 1.1.1.37). Catalysed by malate dehydrogenase: Bathy04g00120, Bathy05g00220, Bathy05g02380, Bathy14g00190.
Serotonin <=> N-Acetylserotonin. Acetyl-CoA + Serotonin <=> CoA + N-Acetylserotonin (R02911, EC 2.3.1.87). Catalysed by aralkylamine N-acetyltransferase: Bathy07g04480, Bathy10g02160.
Canthaxanthin <=> Phoenicoxanthin. Canthaxanthin + 2 Reduced ferredoxin + H+ + Oxygen <=> Phoenicoxanthin + 2 Oxidized ferredoxin + H2O (R07568, EC 1.14.15.24). Catalysed by beta-carotene 3-hydroxylase: Bathy11g02040.
Phoenicoxanthin <=> Astaxanthin. Phoenicoxanthin + 2 Reduced ferredoxin + H+ + Oxygen <=> Astaxanthin + 2 Oxidized ferredoxin + H2O (R07572, EC 1.14.15.24). Catalysed by beta-carotene 3-hydroxylase: Bathy11g02040.
Lycopene <=> 3,4-Dehydrolycopene. Lycopene + Reduced acceptor + Oxygen <=> 3,4-Dehydrolycopene + Acceptor + H2O (R07518, EC 1.3.99.30). Catalysed by phytoene desaturase (3,4-didehydrolycopene-forming): Bathy15g02080.
L-Arogenate <=> L-Phenylalanine. L-Arogenate <=> L-Phenylalanine + H2O + CO2 (R00691, EC 4.2.1.51, 4.2.1.91). Catalysed by arogenate/prephenate dehydratase: Bathy01g01110.
L-Glutamate + L-Cysteine => gamma-L-Glutamyl-L-cysteine. ATP + L-Glutamate + L-Cysteine <=> ADP + Orthophosphate + gamma-L-Glutamyl-L-cysteine (R00894, EC 6.3.2.2). Catalysed by glutamate---cysteine ligase: Bathy05g04460.
trans,trans-Farnesyl diphosphate <=> ditrans,polycis-Polyprenyl diphosphate. trans,trans-Farnesyl diphosphate + n Isopentenyl diphosphate <=> ditrans,polycis-Polyprenyl diphosphate + n Diphosphate (R05556, EC 2.5.1.87). Catalysed by ditrans,polycis-polyprenyl diphosphate synthase: Bathy16g02210.
trans,trans-Farnesyl diphosphate <=> S-Farnesyl protein. trans,trans-Farnesyl diphosphate + Protein-cysteine <=> S-Farnesyl protein + Diphosphate (R09844, EC 2.5.1.58). Catalysed by protein farnesyltransferase subunit beta: Bathy03g02240.
S-Farnesyl protein <=> Protein C-terminal S-farnesyl-L-cysteine. S-Farnesyl protein + H2O <=> Protein C-terminal S-farnesyl-L-cysteine + Peptide (R09845, EC 3.4.24.84, 3.4.22.-). Catalysed by intramembrane prenyl-peptidase: Bathy10g02080.
Protein C-terminal S-farnesyl-L-cysteine <=> Protein C-terminal S-farnesyl-L-cysteine methyl ester. S-Adenosyl-L-methionine + Protein C-terminal S-farnesyl-L-cysteine <=> S-Adenosyl-L-homocysteine + Protein C-terminal S-farnesyl-L-cysteine methyl ester (R04496, EC 2.1.1.100). Catalysed by protein-S-isoprenylcysteine O-methyltransferase: Bathy03g02120.
Protein C-terminal S-farnesyl-L-cysteine <=> Protein C-terminal S-farnesyl-L-cysteine methyl ester. Protein C-terminal S-farnesyl-L-cysteine + Methanol <=> Protein C-terminal S-farnesyl-L-cysteine methyl ester + H2O (R09846, EC 3.1.1.-). Catalysed by prenylcysteine alpha-carboxyl methylesterase: Bathy11g00860.
Lanosterol <=> 4,4-Dimethyl-5alpha-cholesta-8,14,24-trien-3beta-ol. Lanosterol + 6 Reduced ferredoxin + 6 H+ + 3 Oxygen <=> 4,4-Dimethyl-5alpha-cholesta-8,14,24-trien-3beta-ol + Formate + 6 Oxidized ferredoxin + 4 H2O (R12323, EC 1.14.15.36). Catalysed by sterol 14alpha-demethylase: Bathy13g01980.
Acyl-carrier protein + Malonyl-CoA <=> Malonyl-[acyl-carrier protein]. Malonyl-CoA + Acyl-carrier protein <=> CoA + Malonyl-[acyl-carrier protein] (R01626, EC 2.3.1.39). Catalysed by [acyl-carrier-protein] S-malonyltransferase: Bathy10g01410, Bathy15g00060.
Acetyl-CoA <=> Malonyl-CoA. ATP + Acetyl-CoA + HCO3- <=> ADP + Orthophosphate + Malonyl-CoA (R00742, EC 6.4.1.2). Catalysed by acetyl-CoA carboxylase / biotin carboxylase 2: Bathy11g03860; acetyl-CoA carboxylase / biotin carboxylase 1: Bathy08g01850.
Acetaldehyde <=> Acetate. Acetaldehyde + NAD+ + H2O <=> Acetate + NADH + H+ (R00710, EC 1.2.1.3). Catalysed by aldehyde dehydrogenase (NAD+): Bathy01g03690, Bathy02g04820.
Acetate <=> Acetyl-CoA. ATP + Acetate + CoA <=> AMP + Diphosphate + Acetyl-CoA (R00235, EC 6.2.1.1). Catalysed by acetyl-CoA synthetase: Bathy14g03320.
Propanoyl-CoA + Acetyl-CoA <=> 2-Methylacetoacetyl-CoA. Propanoyl-CoA + Acetyl-CoA <=> CoA + 2-Methylacetoacetyl-CoA (R00927, EC 2.3.1.16). Catalysed by acetyl-CoA acyltransferase 1: Bathy05g04770.
Very-long-chain acyl-CoA + Malonyl-CoA <=> Very-long-chain 3-oxoacyl-CoA. Very-long-chain acyl-CoA + Malonyl-CoA <=> Very-long-chain 3-oxoacyl-CoA + CO2 + CoA (R10825, EC 2.3.1.199). Catalysed by elongation of very long chain fatty acids protein 5: Bathy10g01990; elongation of very long chain fatty acids protein 4: Bathy14g02650.
Malonyl-CoA <=> Dodecanoyl-[acyl-carrier protein]. Malonyl-CoA + Acetyl-CoA <=> Dodecanoyl-[acyl-carrier protein] (R11671). Catalysed by 3-oxoacyl-[acyl-carrier protein] reductase: Bathy01g02150; enoyl-[acyl-carrier protein] reductase I: Bathy04g03720; [acyl-carrier-protein] S-malonyltransferase: Bathy10g01410, Bathy15g00060.
4-Hydroxybenzoate + all-trans-Nonaprenyl diphosphate <=> 3-Nonaprenyl-4-hydroxybenzoate. all-trans-Nonaprenyl diphosphate + 4-Hydroxybenzoate <=> Diphosphate + 3-Nonaprenyl-4-hydroxybenzoate (R07273, EC 2.5.1.39). Catalysed by 4-hydroxybenzoate polyprenyltransferase: Bathy12g01310.
(9Z,12Z,15Z)-Octadecatrienoic acid <=> Stearidonic acid. (9Z,12Z,15Z)-Octadecatrienoic acid + Reduced acceptor + Oxygen <=> Stearidonic acid + Acceptor + 2 H2O (R07861, EC 1.14.19.-). Catalysed by acyl-CoA 6-desaturase (Delta-6 desaturase): Bathy17g00650.
L-Aspartate <=> Oxaloacetate. L-Aspartate + 2-Oxoglutarate <=> Oxaloacetate + L-Glutamate (R00355, EC 2.6.1.1). Catalysed by aspartate aminotransferase, mitochondrial: Bathy12g02090.
Pyruvate <=> Phosphoenolpyruvate. ATP + Pyruvate <=> ADP + Phosphoenolpyruvate (R00200, EC 2.7.1.40). Catalysed by pyruvate kinase: Bathy06g05010, Bathy07g04060, Bathy07g04780, Bathy07g04850, Bathy09g02100, Bathy17g00420.
Pyruvate <=> Acetyl-CoA. Pyruvate + CoA + NAD+ <=> Acetyl-CoA + CO2 + NADH + H+ (R00209, EC 1.2.1.104). Catalysed by pyruvate dehydrogenase E1 component subunit alpha: Bathy15g01630; pyruvate dehydrogenase E1 component subunit beta: Bathy05g02810; dihydrolipoyl dehydrogenase: Bathy08g04450, Bathy13g00630; pyruvate dehydrogenase E2 component (dihydrolipoyllysine-residue acetyltransferase): Bathy03g03690, Bathy06g02040.
Sinapyl alcohol <=> Syringyl lignin (R03919, EC 1.11.1.7). Catalysed by peroxiredoxin 6: Bathy04g01040.
Dopamine <=> 3,4-Dihydroxyphenylacetaldehyde. Dopamine + H2O + Oxygen <=> 3,4-Dihydroxyphenylacetaldehyde + Ammonia + Hydrogen peroxide (R04300, EC 1.4.3.21). Catalysed by primary-amine oxidase: Bathy06g03420.
L-Tyrosine <=> 3-(4-Hydroxyphenyl)pyruvate. L-Tyrosine + 2-Oxoglutarate <=> 3-(4-Hydroxyphenyl)pyruvate + L-Glutamate (R00734, EC 2.6.1.1, 2.6.1.5, 2.6.1.9). Catalysed by tyrosine aminotransferase: Bathy01g03470; histidinol-phosphate aminotransferase: HPA1; aspartate aminotransferase, mitochondrial: Bathy12g02090; bifunctional aspartate aminotransferase and glutamate/aspartate-prephenate aminotransferase: Bathy07g04340.
Coniferyl alcohol <=> Guaiacyl lignin (R02596, EC 1.11.1.7). Catalysed by peroxiredoxin 6: Bathy04g01040.
4-Coumaryl alcohol <=> p-Hydroxyphenyl lignin (R04007, EC 1.11.1.7). Catalysed by peroxiredoxin 6: Bathy04g01040.
Geranylgeranyl diphosphate <=> Phytyl diphosphate. Geranylgeranyl diphosphate + 3 H+ + 3 NADPH <=> Phytyl diphosphate + 3 NADP+ (R02063, EC 1.3.1.83). Catalysed by geranylgeranyl diphosphate/geranylgeranyl-bacteriochlorophyllide a reductase: Bathy14g02760.
Geranylgeranyl diphosphate <=> all-trans-Nonaprenyl diphosphate. Geranylgeranyl diphosphate + 5 Isopentenyl diphosphate <=> all-trans-Nonaprenyl diphosphate + 5 Diphosphate (R09251, EC 2.5.1.85). Catalysed by all-trans-nonaprenyl-diphosphate synthase: Bathy06g03500.
Dimethylallyl diphosphate <=> tRNA containing 6-isopentenyladenosine. Dimethylallyl diphosphate + tRNA adenine <=> Diphosphate + tRNA containing 6-isopentenyladenosine (R01122, EC 2.5.1.75). Catalysed by tRNA dimethylallyltransferase: Bathy05g04760, Bathy09g03220.
Dimethylallyl diphosphate <=> 1-Hydroxy-2-methyl-2-butenyl 4-diphosphate. Dimethylallyl diphosphate + 2 Oxidized ferredoxin + H2O <=> 1-Hydroxy-2-methyl-2-butenyl 4-diphosphate + 2 Reduced ferredoxin + 2 H+ (R08210, EC 1.17.7.4). Catalysed by 4-hydroxy-3-methylbut-2-en-1-yl diphosphate reductase: Bathy04g01150.
2-Oxoglutarate <=> Succinyl-CoA. 2-Oxoglutarate + CoA + NAD+ <=> Succinyl-CoA + CO2 + NADH + H+ (R08549, EC 1.2.1.105). Catalysed by 2-oxoglutarate dehydrogenase E1 component: Bathy07g04880, Bathy09g02280; dihydrolipoyl dehydrogenase: Bathy08g04450, Bathy13g00630; 2-oxoglutarate dehydrogenase E2 component (dihydrolipoamide succinyltransferase): Bathy14g01310.
L-Glutamate <=> L-Glutamyl 5-phosphate. ATP + L-Glutamate <=> ADP + L-Glutamyl 5-phosphate (R00239, EC 2.7.2.11). Catalysed by glutamate 5-kinase: Bathy08g00220, Bathy10g03330; delta-1-pyrroline-5-carboxylate synthetase: Bathy11g02660.
L-Glutamate <=> N-Acetyl-L-glutamate. Acetyl-CoA + L-Glutamate <=> CoA + N-Acetyl-L-glutamate (R00259, EC 2.3.1.1). Catalysed by glutamate N-acetyltransferase / amino-acid N-acetyltransferase: Bathy01g07200; amino-acid N-acetyltransferase: Bathy01g07010.
N-Acetyl-L-glutamate <=> N-Acetyl-L-glutamate 5-phosphate. ATP + N-Acetyl-L-glutamate <=> ADP + N-Acetyl-L-glutamate 5-phosphate (R02649, EC 2.7.2.8). Catalysed by acetylglutamate kinase: Bathy12g01680.
Uroporphyrinogen I <=> Coproporphyrinogen I. Uroporphyrinogen I <=> Coproporphyrinogen I + 4 CO2 (R04972, EC 4.1.1.37). Catalysed by uroporphyrinogen decarboxylase: Bathy03g01110, Bathy06g01930, Bathy07g02300.
Coproporphyrinogen III <=> Coproporphyrin III. Coproporphyrinogen III + 3 Oxygen <=> Coproporphyrin III + 3 Hydrogen peroxide (R04178, EC 1.3.3.15). Catalysed by protoporphyrinogen/coproporphyrinogen III oxidase: Bathy05g03760.
Protoporphyrin <=> Magnesium protoporphyrin. ATP + Protoporphyrin + Magnesium cation + H2O <=> ADP + Orthophosphate + Magnesium protoporphyrin + 2 H+ (R03877, EC 6.6.1.1). Catalysed by magnesium chelatase subunit H: Bathy03g01070, Bathy06g04280; magnesium chelatase subunit D: Bathy03g05660; magnesium chelatase subunit I: chlI (Bathy14g01650), Bathy15g01790.
Magnesium protoporphyrin <=> Magnesium protoporphyrin monomethyl ester. S-Adenosyl-L-methionine + Magnesium protoporphyrin <=> S-Adenosyl-L-homocysteine + Magnesium protoporphyrin monomethyl ester (R04237, EC 2.1.1.11). Catalysed by magnesium-protoporphyrin O-methyltransferase: Bathy02g03070.
Magnesium protoporphyrin monomethyl ester <=> 13(1)-Hydroxy-magnesium-protoporphyrin IX 13-monomethyl ester. Magnesium protoporphyrin monomethyl ester + NADPH + H+ + Oxygen <=> 13(1)-Hydroxy-magnesium-protoporphyrin IX 13-monomethyl ester + NADP+ + H2O (R06265, EC 1.14.13.81). Catalysed by magnesium-protoporphyrin IX monomethyl ester (oxidative) cyclase: Bathy08g00340.
13(1)-Hydroxy-magnesium-protoporphyrin IX 13-monomethyl ester <=> 13(1)-Oxo-magnesium-protoporphyrin IX 13-monomethyl ester. 13(1)-Hydroxy-magnesium-protoporphyrin IX 13-monomethyl ester + NADPH + H+ + Oxygen <=> 13(1)-Oxo-magnesium-protoporphyrin IX 13-monomethyl ester + NADP+ + 2 H2O (R06266, EC 1.14.13.81). Catalysed by magnesium-protoporphyrin IX monomethyl ester (oxidative) cyclase: Bathy08g00340.
13(1)-Oxo-magnesium-protoporphyrin IX 13-monomethyl ester <=> Divinylprotochlorophyllide. 13(1)-Oxo-magnesium-protoporphyrin IX 13-monomethyl ester + NADPH + H+ + Oxygen <=> Divinylprotochlorophyllide + NADP+ + 2 H2O (R06267, EC 1.14.13.81). Catalysed by magnesium-protoporphyrin IX monomethyl ester (oxidative) cyclase: Bathy08g00340.
Heme <=> Heme O. Heme + H2O + trans,trans-Farnesyl diphosphate <=> Heme O + Diphosphate (R07411, EC 2.5.1.141). Catalysed by heme o synthase: Bathy08g04550.
Heme O <=> Heme A. Heme O + H2O + 2 Acceptor <=> Heme A + 2 Reduced acceptor (R07412, EC 1.17.99.9). Catalysed by heme a synthase: Bathy12g01140.
Heme <=> Biliverdin. Heme + 6 Reduced ferredoxin + 3 Oxygen + 6 H+ <=> Biliverdin + Fe2+ + CO + 6 Oxidized ferredoxin + 3 H2O (R11579, EC 1.14.15.20). Catalysed by heme oxygenase (biliverdin-producing, ferredoxin): Bathy09g00140.
3-Phospho-D-glycerate <=> 3-Phospho-D-glyceroyl phosphate. ATP + 3-Phospho-D-glycerate <=> ADP + 3-Phospho-D-glyceroyl phosphate (R01512, EC 2.7.2.3). Catalysed by phosphoglycerate kinase: Bathy03g01660, Bathy05g00620.
3-Phospho-D-glycerate <=> 3-Phosphonooxypyruvate. 3-Phospho-D-glycerate + NAD+ <=> 3-Phosphonooxypyruvate + NADH + H+ (R01513, EC 1.1.1.95). Catalysed by D-3-phosphoglycerate dehydrogenase / 2-oxoglutarate reductase: Bathy14g01080.
L-Serine <=> Pyruvate. L-Serine <=> Pyruvate + Ammonia (R00220, EC 4.3.1.17, 4.3.1.19). Catalysed by threonine dehydratase: Bathy03g00160, Bathy07g03260; L-serine/L-threonine ammonia-lyase: Bathy03g02060.
L-Serine <=> O-Phospho-L-serine. O-Phospho-L-serine + H2O <=> L-Serine + Orthophosphate (R00582, EC 3.1.3.3). Catalysed by phosphoserine phosphatase: Bathy04g03700.
O-Phospho-L-serine <=> 3-Phosphonooxypyruvate. O-Phospho-L-serine + 2-Oxoglutarate <=> 3-Phosphonooxypyruvate + L-Glutamate (R04173, EC 2.6.1.52). Catalysed by phosphoserine aminotransferase: Bathy09g03410.
L-Cystathionine <=> L-Homocysteine. L-Cystathionine + H2O <=> L-Homocysteine + Ammonia + Pyruvate (R01286, EC 4.4.1.13). Catalysed by cysteine-S-conjugate beta-lyase: Bathy10g01910.
L-Homocysteine <=> L-Methionine. 5-Methyltetrahydrofolate + L-Homocysteine <=> Tetrahydrofolate + L-Methionine (R00946, EC 2.1.1.13). Catalysed by 5-methyltetrahydrofolate--homocysteine methyltransferase: Bathy07g01400.
2-Oxo-5-methylthiopentanoic acid <=> Homomethionine. 2-Oxo-5-methylthiopentanoic acid + L-Amino acid <=> Homomethionine + 2-Oxo acid (R08622, EC 2.6.1.-). Catalysed by branched-chain amino acid aminotransferase: Bathy01g05190, Bathy08g04380.
2-Phospho-D-glycerate <=> Phosphoenolpyruvate. 2-Phospho-D-glycerate <=> Phosphoenolpyruvate + H2O (R00658, EC 4.2.1.11). Catalysed by enolase 1/2/3: Bathy01g01440.

This pathway is Biosynthesis of secondary metabolites - Bathycoccus prasinos.
KEGG pathway bpg01110
